# Cardiolipin Biosynthesis CL(15:0/i-19:0/a-21:0/i-21:0) (SMP0279845)

Organism: Mus musculus
Category: Metabolite Pathway / Metabolic

## Summary
Cardiolipin (CL) is an important component of the inner mitochondrial membrane where it constitutes about 20% of the total lipid composition. It is essential for the optimal function of numerous enzymes that are involved in mitochondrial energy metabolism (Wikipedia). Cardiolipin biosynthesis occurs mainly in the mitochondria, but there also exists an alternative synthesis route for CDP-diacylglycerol that takes place in the endoplasmic reticulum. This second route may supplement this pathway. All membrane-localized enzymes are coloured dark green in the image. First, dihydroxyacetone phosphate (or glycerone phosphate) from glycolysis is used by the cytosolic enzyme glycerol-3-phosphate dehydrogenase [NAD(+)] to synthesize sn-glycerol 3-phosphate. Second, the mitochondrial outer membrane enzyme glycerol-3-phosphate acyltransferase esterifies an acyl-group to the sn-1 position of sn-glycerol 3-phosphate to form 1-acyl-sn-glycerol 3-phosphate (lysophosphatidic acid or LPA). Third, the enzyme 1-acyl-sn-glycerol-3-phosphate acyltransferase converts LPA into phosphatidic acid (PA or 1,2-diacyl-sn-glycerol 3-phosphate) by esterifying an acyl-group to the sn-2 position of the glycerol backbone. PA is then transferred to the inner mitochondrial membrane to continue cardiolipin synthesis. Fourth, magnesium-dependent phosphatidate cytidylyltransferase catalyzes the conversion of PA into CDP-diacylglycerol. Fifth, CDP-diacylglycerol--glycerol-3-phosphate 3-phosphatidyltransferase synthesizes phosphatidylglycerophosphate (PGP). Sixth, phosphatidylglycerophosphatase and protein-tyrosine phosphatase dephosphorylates PGP to form phosphatidylglycerol (PG). Last, cardiolipin synthase catalyzes the synthesis of cardiolipin by transferring a phosphatidyl group from a second CDP-diacylglycerol to PG. It requires a divalent metal cation cofactor.

## References
PMID 3027100, PMID 3755721, PMID 3015943, PMID 1721057, PMID 16682971, PMID 16141072